Cardiolipin Biosynthesis CL(22:5(7Z,10Z,13Z,16Z,19Z)/20:2(11Z,14Z)/18:2(9Z,12Z)/18:1(9Z)) (SMP0247623)

Organism: Homo sapiens
Category: Metabolite Pathway / Metabolic

Summary
Cardiolipin (CL) is an important component of the inner mitochondrial membrane where it constitutes about 20% of the total lipid composition. It is essential for the optimal function of numerous enzymes that are involved in mitochondrial energy metabolism (Wikipedia). Cardiolipin biosynthesis occurs mainly in the mitochondria, but there also exists an alternative synthesis route for CDP-diacylglycerol that takes place in the endoplasmic reticulum. This second route may supplement this pathway. All membrane-localized enzymes are coloured dark green in the image. First, dihydroxyacetone phosphate (or glycerone phosphate) from glycolysis is used by the cytosolic enzyme glycerol-3-phosphate dehydrogenase [NAD(+)] to synthesize sn-glycerol 3-phosphate. Second, the mitochondrial outer membrane enzyme glycerol-3-phosphate acyltransferase esterifies an acyl-group to the sn-1 position of sn-glycerol 3-phosphate to form 1-acyl-sn-glycerol 3-phosphate (lysophosphatidic acid or LPA). Third, the enzyme 1-acyl-sn-glycerol-3-phosphate acyltransferase converts LPA into phosphatidic acid (PA or 1,2-diacyl-sn-glycerol 3-phosphate) by esterifying an acyl-group to the sn-2 position of the glycerol backbone. PA is then transferred to the inner mitochondrial membrane to continue cardiolipin synthesis. Fourth, magnesium-dependent phosphatidate cytidylyltransferase catalyzes the conversion of PA into CDP-diacylglycerol. Fifth, CDP-diacylglycerol--glycerol-3-phosphate 3-phosphatidyltransferase synthesizes phosphatidylglycerophosphate (PGP). Sixth, phosphatidylglycerophosphatase and protein-tyrosine phosphatase dephosphorylates PGP to form phosphatidylglycerol (PG). Last, cardiolipin synthase catalyzes the synthesis of cardiolipin by transferring a phosphatidyl group from a second CDP-diacylglycerol to PG. It requires a divalent metal cation cofactor.

Reactions among these elements
1. Dihydroxyacetone phosphate + NADH => Glycerol 3-phosphate + NAD; enzyme: Glycerol-3-phosphate dehydrogenase [NAD(+)], cytoplasmic (GPD1)
2. Clupanodonoyl-CoA + Glycerol 3-phosphate => Coenzyme A + LysoPA(22:5(7Z,10Z,13Z,16Z,19Z)/0:0); enzyme: Glycerol-3-phosphate acyltransferase (GPAM)

Proteins
Glycerol-3-phosphate dehydrogenase [NAD(+)], cytoplasmic (GPD1, P21695); 1-Acyl-sn-glycerol-3-phosphate acyltransferase epsilon (AGPAT5, Q9NUQ2); Phosphatidate cytidylyltransferase 2 (CDS2, O95674); CDP-diacylglycerol--glycerol-3-phosphate 3-phosphatidyltransferase, mitochondrial (PGS1, Q32NB8); Phosphatidylglycerophosphatase and protein-tyrosine phosphatase 1 (PTPMT1, Q8WUK0); Cardiolipin synthase (CRLS1, Q9UJA2); Glycerol-3-phosphate acyltransferase

Genes in the diagram
GPAM

Metabolites
CDP-DG(18:2(9Z,12Z)/18:1(9Z)); Clupanodonoyl-CoA; Coenzyme A; Cytidine monophosphate; Cytidine triphosphate; Dihydroxyacetone phosphate; Eicosadienoyl-CoA; Glycerol 3-phosphate; Hydrogen Ion; LysoPA(22:5(7Z,10Z,13Z,16Z,19Z)/0:0); NAD; NADH; PA(22:5(7Z,10Z,13Z,16Z,19Z)/20:2(11Z,14Z)); PG(16:0/16:0); Phosphate; Pyrophosphate; Water

References
PMID 16678169, PMID 21173190, PMID 22409430, PMID 16460752, PMID 24549054, PMID 7772607, PMID 14702039, PMID 17974005